626523.3 (emmamglass/ProbioticsAndWomensHealth): Pyrimidine metabolism
Organism: Shuttleworthella satelles DSM 14600
47 reactions and 39 genes.
The model file names no subsystems; reactions are grouped by the subsystem or pathway that their identifiers have in BiGG, VMH, KEGG or MetaCyc, so a group may be only a fragment of its pathway.
The model names genes by KEGG entries, such as hhm:BN341_18130. These are probably homologs, not this organism's own genes.

reaction | equation | compartment | EC | gene rule | PMID
CTP synthase | H2O + ATP + L-Glutamine + UTP → ADP + Phosphate + L-Glutamate + CTP + 2 H+ | cytosol | 6.3.4.2 | hhm:BN341_18130 or pxv:FXF36_00680 | -
Utp:Ammonia Ligase (Adp-Forming) | ATP + NH3 + UTP → ADP + Phosphate + CTP + 2 H+ | cytosol | 6.3.4.2 | hhm:BN341_18130 or pxv:FXF36_00680 | -
Dutp Pyrophosphatase | dUTP + H2O → dUMP + PPi + 2 H+ | cytosol | 3.6.1.19, 3.6.1.23 | bfi:CIY_20020 or ntr:B0W44_04475 or pbq:C3V37_07720 or rho:RHOM_02950 | -
5,10-Methylenetetrahydrofolate:dUMP C-methyltransferase | 5-10-Methylenetetrahydrofolate + dUMP → dTMP + Dihydrofolate | cytosol | 2.1.1.45 | rgn:RGna_05860 | -
5'-nucleotidase (dTMP) | H2O + dTMP → Thymidine + Phosphate | cytosol | 3.1.3.35, 3.1.3.5 | ols:Olsu_0364 or gpa:GPA_27650 | -
5'-Nucleotidase (Dump) | H2O + dUMP → Phosphate + Deoxyuridine | cytosol | 3.1.3.5 | ols:Olsu_0364 or gpa:GPA_27650 | -
Deoxycytidine aminohydrolase | Deoxycytidine + H2O + H+ ⇌ Deoxyuridine + NH3 | cytosol | 3.5.4.14, 3.5.4.5 | tsu:Tresu_0014 or cno:NT01CX_0044 | -
deoxyuridine:orthophosphate 2-deoxy-D-ribosyltransferase | Phosphate + Deoxyuridine ⇌ deoxyribose-1-phosphate + Uracil | cytosol | 2.4.2.1, 2.4.2.23, 2.4.2.3 | ful:C4N20_07545 or rim:ROI_26660 | -
Uracil,Fmnh2:Oxygen Oxidoreductase (Uracil Hydroxylating, Ring-Opening) | O2 + Uracil + FMNH2 → (2Z)-3-(carbamoylamino)prop-2-eneperoxoic acid + FMN | cytosol | 1.14.99.46 | pmk:MDS_4192 | -
Uridine:Phosphate Alpha-D-Ribosyltransferase | Phosphate + Uridine ⇌ Uracil + Ribose 1-phosphate | cytosol | 2.4.2.2, 2.4.2.3 | ful:C4N20_07545 | -
UMP diphosphorylase | Uracil + PRPP → PPi + H+ + UMP | cytosol | 2.4.2.9 | bprs:CK3_28040 | -
Ump Kinase | UMP + ATP + H+ ⇌ ADP + UDP | cytosol | 2.7.4.14, 2.7.4.22, 2.7.4.4 | bfi:CIY_20830 or elm:ELI_2728 or ere:EUBREC_1636 or anr:Ana3638_08375 | -
ITP:uridine 5'-phosphotransferase | ITP + Uridine ⇌ H+ + IDP + UMP | cytosol | 2.7.1.48 | cbe:Cbei_2856 or rho:RHOM_04945 | -
ITP:cytidine 5'-phosphotransferase | ITP + Cytidine ⇌ CMP + H+ + IDP | cytosol | 2.7.1.48 | cbe:Cbei_2856 or rho:RHOM_04945 | -
dUTP:uridine 5'-phosphotransferase | Uridine + dUTP ⇌ dUDP + H+ + UMP | cytosol | 2.7.1.48 | cbe:Cbei_2856 or rho:RHOM_04945 | -
dGTP:uridine 5'-phosphotransferase | dGTP + Uridine ⇌ dGDP + H+ + UMP | cytosol | 2.7.1.48 | cbe:Cbei_2856 or rho:RHOM_04945 | -
GTP:uridine 5'-phosphotransferase | GTP + Uridine ⇌ GDP + H+ + UMP | cytosol | 2.7.1.48 | cbe:Cbei_2856 or rho:RHOM_04945 | -
UTP:uridine 5'-phosphotransferase | UTP + Uridine ⇌ UDP + H+ + UMP | cytosol | 2.7.1.48 | cbe:Cbei_2856 or rho:RHOM_04945 | -
dCTP:uridine 5'-phosphotransferase | Uridine + dCTP ⇌ H+ + UMP + dCDP | cytosol | 2.7.1.48 | cbe:Cbei_2856 or rho:RHOM_04945 | -
dTTP:uridine 5'-phosphotransferase | Uridine + TTP ⇌ H+ + UMP + dTDP | cytosol | 2.7.1.48 | cbe:Cbei_2856 or rho:RHOM_04945 | -
ATP:uridine 5'-phosphotransferase | ATP + Uridine ⇌ ADP + H+ + UMP | cytosol | 2.7.1.48 | cbe:Cbei_2856 or rho:RHOM_04945 | -
dATP:uridine 5'-phosphotransferase | dATP + Uridine ⇌ H+ + UMP + dADP | cytosol | 2.7.1.48 | cbe:Cbei_2856 or rho:RHOM_04945 | -
Rxnqt-4150 | H2O + UMP → Phosphate + Uridine | cytosol | 3.1.3.5 | gpa:GPA_27650 | -
Cytidine Deaminase | Cytidine + H2O + H+ ⇌ Uridine + NH3 | cytosol | 3.5.4.5 | tsu:Tresu_0014 or cno:NT01CX_0044 | -
dATP:cytidine 5'-phosphotransferase | dATP + Cytidine ⇌ CMP + H+ + dADP | cytosol | 2.7.1.48 | cbe:Cbei_2856 or rho:RHOM_04945 | -
dTTP:cytidine 5'-phosphotransferase | TTP + Cytidine ⇌ dTDP + CMP + H+ | cytosol | 2.7.1.48 | cbe:Cbei_2856 or rho:RHOM_04945 | -
dCTP:cytidine 5'-phosphotransferase | dCTP + Cytidine ⇌ dCDP + CMP + H+ | cytosol | 2.7.1.48 | cbe:Cbei_2856 or rho:RHOM_04945 | -
2'-Deoxycytidine diphosphate:oxidized-thioredoxin 2'-oxidoreductase | CDP + trdrd ⇌ H2O + dCDP + trdox | cytosol | 1.17.4.1 | nba:CUN60_03520 or sox:TM7x_00225 | -
Cytidylate Kinase | dCMP + ATP + H+ ⇌ ADP + dCDP | cytosol | 2.7.4.14, 2.7.4.25 | elm:ELI_2728 or ere:EUBREC_1636 or anr:Ana3638_08375 | -
Thioredoxin Reductase (Nadph) | trdox + NADPH + H+ ⇌ trdrd + NADP | cytosol | 1.6.4.5, 1.8.1.9 | cls:CXIVA_12000 or gha:NCTC10459_00285 or msal:DSM43276_02439 | -
2'-Deoxyuridine 5'-diphosphate:oxidized-thioredoxin | UDP + trdrd ⇌ H2O + dUDP + trdox | cytosol | 1.17.4.1 | nba:CUN60_03520 or sox:TM7x_00225 | -
dUTP:cytidine 5'-phosphotransferase | dUTP + Cytidine ⇌ CMP + H+ + dUDP | cytosol | 2.7.1.48 | cbe:Cbei_2856 or rho:RHOM_04945 | -
dGTP:cytidine 5'-phosphotransferase | dGTP + Cytidine ⇌ CMP + H+ + dGDP | cytosol | 2.7.1.48 | cbe:Cbei_2856 or rho:RHOM_04945 | -
Dcmp Aminohydrolase | H2O + H+ + dCMP ⇌ NH3 + dUMP | cytosol | 3.5.4.12 | bfi:CIY_29620 | -
CARBPSYN-RXN | H2CO3 + H2O + 2 ATP + L-Glutamine → 2 ADP + Phosphate + L-Glutamate + 2 H+ + Carbamoylphosphate | cytosol | 6.3.5.5 | pxv:FXF36_13725 or haxi:HAALTHF_04080n or pxv:FXF36_13720 | -
ASPCARBTRANS-RXN | L-Aspartate + Carbamoylphosphate → N-Carbamoyl-L-aspartate + Phosphate + H+ | cytosol | 2.1.3.2 | bfi:CIY_08600 or cso:CLS_28370 | -
Dihydroorotase | H+ + N-Carbamoyl-L-aspartate ⇌ H2O + S-Dihydroorotate | cytosol | 3.5.2.3 | sbr:SY1_07890 | -
(S)-Dihydroorotate:Nad+ Oxidoreductase | NAD + S-Dihydroorotate ⇌ NADH + Orotate + H+ | cytosol | 1.3.1.14, 1.3.3.2 | tsu:Tresu_2513 or mete:tca_01170 or cls:CXIVA_05180 | -
OPRT | Orotidylic acid + PPi + H+ ⇌ PRPP + Orotate | cytosol | 2.4.2.10 | ehl:EHLA_2114 | -
Cytidylate Kinase | ATP + CMP + H+ ⇌ ADP + CDP | cytosol | 2.7.4.14, 2.7.4.25 | elm:ELI_2728 or ere:EUBREC_1636 or anr:Ana3638_08375 | -
5'-Nucleotidase (Dcmp) | H2O + dCMP → Phosphate + Deoxycytidine | cytosol | 3.1.3.-, 3.1.3.5 | ols:Olsu_0364 or gpa:GPA_27650 | -
Cytidine-5'-Monophosphate Phosphohydrolase | H2O + CMP → Phosphate + Cytidine | cytosol | 3.1.3.5, 3.1.3.91 | gpa:GPA_27650 | -
UTP:cytidine 5'-phosphotransferase | UTP + Cytidine ⇌ UDP + CMP + H+ | cytosol | 2.7.1.48 | cbe:Cbei_2856 or rho:RHOM_04945 | -
ATP:cytidine 5'-phosphotransferase | ATP + Cytidine ⇌ ADP + CMP + H+ | cytosol | 2.7.1.-, 2.7.1.213, 2.7.1.48 | cbe:Cbei_2856 or rho:RHOM_04945 | -
GTP:cytidine 5'-phosphotransferase | GTP + Cytidine ⇌ GDP + CMP + H+ | cytosol | 2.7.1.-, 2.7.1.48 | cbe:Cbei_2856 or rho:RHOM_04945 | -
ODCase | H+ + Orotidylic acid → CO2 + UMP | cytosol | 4.1.1.23 | cls:CXIVA_05200 | -
3-Hydroxypropionate:Nadp+ Oxidoreductase | Hydracrylic acid + NADP ⇌ 3-Oxopropanoate + NADPH + H+ | cytosol | 1.1.1.-, 1.1.1.298 | chri:DK842_00320 | -